One subsystem of AGORA2 Clostridium clostridioforme 90A8, a genome-scale metabolic model of Clostridium clostridioforme 90A8, version 2.01: 4 reactions and 8 genes.

1. 6-phospho-3-hexuloisomerase, EC 5.3.1.27
   D-arabino-6-Phospho-hex-3-ulose <-> D-Fructose 6-phosphate  (cytosol)
   Genes: (HMPREF1090_RS16795 or WP_002583800.1) or (WP_002586145.1 or WP_002588454.1 or HMPREF1090_RS25965 or WP_002593230.1)

2. alpha,beta-Dihydroxyethyl-TPP:formaldehyde glycolaldehydetransferase
   alpha,beta-Dihydroxyethyl-ThDP + formaldehyde <-> glycerone + proton + Thiamine diphosphate  (cytosol)
   Genes: WP_002594030.1

3. D-Xylulose-5-phosphate:formaldehyde glycolaldehydetransferase
   formaldehyde + D-xylulose 5-phosphate(2-) <-> glycerone + Glyceraldehyde 3-phosphate  (cytosol)
   Genes: WP_002594030.1

4. 5,10-Methylenetetrahydromethanopterin: NADP+ Oxidoreductase
   5,10-Methylenetetrahydromethanopterin + Nicotinamide adenine dinucleotide phosphate <-> 5,10-Methenyl-5,6,7,8-tetrahydromethanopterin + Nicotinamide adenine dinucleotide phosphate - reduced  (cytosol)
   Genes: WP_002583630.1

Genes: HMPREF1090_RS16795, WP_002583800.1, WP_002586145.1, WP_002588454.1, HMPREF1090_RS25965, WP_002593230.1, WP_002594030.1, WP_002583630.1

Subsystem: Methane metabolism